Pathway: Sulfoquinovose metabolism - Prochlorococcus sp. MIT 0801
KEGG pathway prm00566
Organism: Prochlorococcus sp. MIT 0801 (Prokaryotes > Bacteria > Cyanobacteriota > Prochlorococcus)
Projected from a reference pathway through KEGG orthologs, so not all of it need apply to this organism.

Sulfoquinovosyldiacylglycerol (SQDG) biosynthesis, glucose-1P => SQDG (module M01048, complete in this genome)
Step 1: D-Glucose 1-phosphate => UDP-glucose. UTP + D-Glucose 1-phosphate <=> Diphosphate + UDP-glucose (R00289, EC 2.7.7.9). Catalysed by UTP---glucose-1-phosphate uridylyltransferase: EW15_0239.
Step 2: UDP-glucose => UDP-6-sulfoquinovose. UDP-glucose + Sulfite <=> UDP-6-sulfoquinovose + H2O (R05775, EC 3.13.1.1). Catalysed by UDP-sulfoquinovose synthase: EW15_2220.
Step 3: UDP-6-sulfoquinovose + 1,2-Diacyl-sn-glycerol => Sulfoquinovosyldiacylglycerol. UDP-6-sulfoquinovose + 1,2-Diacyl-sn-glycerol <=> Sulfoquinovosyldiacylglycerol + UDP (R06867). Catalysed by sulfoquinovosyltransferase: EW15_2221.

Modules complete in this genome
Sulfoquinovosyldiacylglycerol (SQDG) biosynthesis, glucose-1P => SQDG (M01048)
